One subsystem of Lactobacillus casei LcY (Tjmoutinho/Lactobacillus), a genome-scale metabolic model of Lacticaseibacillus casei LcY: 11 reactions and 14 genes.
The model file names no subsystems; reactions are grouped by the subsystem or pathway that their identifiers have in BiGG, VMH, KEGG or MetaCyc, so a group may be only a fragment of its pathway.

- N-Acetyl-D-glucosamine 6-phosphate <=> N-Acetyl-D-glucosamine1-phosphate in the cytosol. N-Acetyl-D-glucosamine 1-phosphate 1,6-phosphomutase (EC 5.4.2.3), encoded by 1321951_._5_._peg_._2488 or 1321951_._5_._peg_._277.
- UTP + N-Acetyl-D-glucosamine1-phosphate <=> PPi + UDP-N-acetylglucosamine in the cytosol. UTP:N-acetyl-alpha-D-glucosamine-1-phosphate uridylyltransferase (EC 2.7.7.23), encoded by (1321951_._5_._peg_._2707 and 1321951_._5_._peg_._2707) or 1321951_._5_._peg_._2147.
- UDP-N-acetylglucosamine <=> UDP-N-acetyl-D-galactosamine in the cytosol. UDP-N-acetyl-D-glucosamine 4-epimerase (EC 5.1.3.2, 5.1.3.7), encoded by 1321951_._5_._peg_._2126 or 1321951_._5_._peg_._740.
- UDP-N-acetylglucosamine + Phosphoenolpyruvate <=> Phosphate + UDP-N-acetylglucosamine enolpyruvate in the cytosol. Phosphoenolpyruvate:UDP-N-acetyl-D-glucosamine 1-carboxyvinyl-transferase (EC 2.5.1.7), encoded by 1321951_._5_._peg_._2692.
- NADP + UDP-MurNAc <=> NADPH + H+ + UDP-N-acetylglucosamine enolpyruvate in the cytosol. UDP-N-acetylmuramate:NADP+ oxidoreductase (EC 1.1.1.158, 1.3.1.98), encoded by 1321951_._5_._peg_._1153.
- UDP-N-acetylglucosamine => UDP-N-acetyl-D-mannosamine in the cytosol. UDP-N-acetyl-D-glucosamine 2-epimerase (EC 5.1.3.14), no gene assigned.
- H2O + N-Acetyl-D-glucosamine 6-phosphate <=> Acetate + D-Glucosamine phosphate in the cytosol. N-Acetyl-D-glucosamine-6-phosphate amidohydrolase (EC 3.5.1.25), encoded by 1321951_._5_._peg_._1971 or 1321951_._5_._peg_._296.
- H2O + D-Glucosamine phosphate => NH3 + D-fructose-6-phosphate in the cytosol. D-glucosamine-6-phosphate aminohydrolase (ketol isomerizing) (EC 3.5.99.6), encoded by 1321951_._5_._peg_._3075.
- D-Glucosamine1-phosphate <=> D-Glucosamine phosphate in the cytosol. D-Glucosamine 1-phosphate 1,6-phosphomutase (EC 5.4.2.10), encoded by 1321951_._5_._peg_._1045 or 1321951_._5_._peg_._1170.
- Acetyl-CoA + D-Glucosamine1-phosphate => CoA + H+ + N-Acetyl-D-glucosamine1-phosphate in the cytosol. Acetyl-CoA:D-glucosamine-1-phosphate N-acetyltransferase (EC 2.3.1.157), encoded by 1321951_._5_._peg_._2707 and 1321951_._5_._peg_._2707.
- ATP + D-Galacturonate <=> ADP + H+ + D-Galacturonate 1-phosphate in the cytosol. ATP:D-galacturonate 1-phosphotransferase (EC 2.7.1.44), encoded by 1321951_._5_._peg_._1833.

Subsystem: Amino sugar and nucleotide sugar metabolism